Lactobacillus plantarum strain B21 (Tjmoutinho/Lactobacillus): Lysine biosynthesis
Organism: Lactiplantibacillus plantarum
7 reactions and 4 genes.
The model file names no subsystems; reactions are grouped by the subsystem or pathway that their identifiers have in BiGG, VMH, KEGG or MetaCyc, so a group may be only a fragment of its pathway.

1. N6-Acetyl-LL-2,6-diaminoheptanedioate amidohydrolase, EC 3.5.1.47
   H2O + N-acetyl-LL-2,6-diaminopimelate <-> Acetate + LL-2,6-Diaminopimelate  (cytosol)
   Genes: 1590_._144_._peg_._1996

2. LL-2,6-Diaminoheptanedioate 2-epimerase, EC 5.1.1.7
   LL-2,6-Diaminopimelate <-> meso-2,6-Diaminopimelate  (cytosol)
   Genes: 1590_._144_._peg_._1928

3. meso-2,6-diaminoheptanedioate carboxy-lyase (L-lysine-forming), EC 4.1.1.20
   H+ + meso-2,6-Diaminopimelate <-> CO2 + L-Lysine  (cytosol)
   Genes: 1590_._144_._peg_._1478

4. UDP-N-acetylmuramoyl-L-alanyl-D-glutamate:(L)-meso-2,6-diaminoheptanedioate gamma-ligase (ADP-forming), EC 6.3.2.13
   ATP + meso-2,6-Diaminopimelate + UDP-N-acetylmuramoyl-L-alanyl-D-glutamate -> ADP + Phosphate + H+ + UDP-N-acetylmuramoyl-L-alanyl-D-gamma-glutamyl-meso-2-6-diaminopimelate  (cytosol)

5. UDP-N-acetylmuramoyl-L-alanyl-D-glutamyl-meso-2,6-diaminoheptanedioate:D-alanyl-D-alanine ligase(ADP-forming), EC 6.3.2.10, 6.3.2.15
   ATP + Ala-Ala + UDP-N-acetylmuramoyl-L-alanyl-D-gamma-glutamyl-meso-2-6-diaminopimelate -> ADP + Phosphate + H+ + UDP-N-acetylmuramoyl-L-alanyl-D-glutamyl-6-carboxy-L-lysyl-D-alanyl- D-alanine  (cytosol)

6. rxn03012, EC 3.5.99.-
   L-2-Amino-6-oxopimelate -> H2O + H+ + tetrahydrodipicolinate  (cytosol)

7. Acetyl-CoA:L-2,3,4,5-tetrahydrodipicolinate N2-acetyltransferase, EC 2.3.1.89
   H2O + Acetyl-CoA + tetrahydrodipicolinate <-> CoA + L-2-Acetamido-6-oxopimelate  (cytosol)
   Genes: 1590_._144_._peg_._1997